100 (emmaatlls/git_repository_emma): Lipopolysaccharide Biosynthesis / Recycling
Organism: an organism or community that the file does not name
11 reactions and 11 genes.
The model file names no subsystems; reactions are grouped by the subsystem or pathway that their identifiers have in BiGG, VMH, KEGG or MetaCyc, so a group may be only a fragment of its pathway.

- D-Arabinose 5-phosphate + H2O + Phosphoenolpyruvate → 3-Deoxy-D-manno-octulosonate 8-phosphate + Phosphate in the cytosol. 3-deoxy -D-manno-octulosonic -acid 8-phosphate synthase (EC 2.5.1.55), encoded by DNMBOK_02332. Rhea 14053, 14054; KEGG R03254; MetaNetX MNXR141202.
- H2O + 3-Deoxy-D-manno-octulosonate 8-phosphate → 3-Deoxy-D-manno-2-octulosonate + Phosphate in the cytosol. 3-deoxy-manno-octulosonate-8-phosphatase (EC 3.1.3.45), encoded by DNMBOK_03172. Rhea 11500, 11501; MetaNetX MNXR141191.
- CTP + 3-Deoxy-D-manno-2-octulosonate → CMP-3-deoxy-D-manno-octulosonate + Diphosphate in the cytosol. 3-deoxy-manno-octulosonate cytidylyltransferase (EC 2.7.7.38), encoded by DNMBOK_03879. Rhea 23448, 23449; MetaNetX MNXR100932.
- CMP-3-deoxy-D-manno-octulosonate + 2,3,2'3'-Tetrakis(beta-hydroxymyristoyl)-D-glucosaminyl-1,6-beta-D-glucosamine 1,4'-bisphosphate → CMP + H+ + KDO-lipid IV(A) in the cytosol. 3-deoxy-D-manno-octulosonic acid transferase (EC 2.4.99.12), encoded by DNMBOK_01265. Rhea 28066, 28067; KEGG R04658; MetaNetX MNXR101683.
- CMP-3-deoxy-D-manno-octulosonate + KDO-lipid IV(A) → CMP + H+ + KDO(2)-lipid IV(A) in the cytosol. 3-deoxy-D-manno-octulosonic acid transferase (EC 2.4.99.13), encoded by DNMBOK_01265. Rhea 28062, 28063; KEGG R05074, R06285; MetaNetX MNXR101684.
- (R)-3-Hydroxytetradecanoyl-[acyl-carrier protein] + UDP-N-acetyl-D-glucosamine ⇌ Acyl carrier protein + UDP-3-O-(3-hydroxytetradecanoyl)-N-acetylglucosamine in the cytosol. UDP-N-acetylglucosamine acyltransferase (EC 2.3.1.129), encoded by DNMBOK_00653 or DNMBOK_03035. KEGG R04567; MetaNetX MNXR105028.
- H2O + UDP-3-O-(3-hydroxytetradecanoyl)-N-acetylglucosamine → Acetate + UDP-3-O-(3-hydroxytetradecanoyl)-D-glucosamine in the cytosol. UDP-3-O-acetylglucosamine deacetylase (EC 3.5.1.108), no gene assigned. Rhea 25209, 25210; KEGG R04587; MetaNetX MNXR105110.
- (R)-3-Hydroxytetradecanoyl-[acyl-carrier protein] + UDP-3-O-(3-hydroxytetradecanoyl)-D-glucosamine → Acyl carrier protein + H+ + UDP-2,3-bis(3-hydroxytetradecanoyl)glucosamine in the cytosol. UDP-3-O-(3-hydroxymyristoyl)glucosamine acyltransferase (EC 2.3.1.191), encoded by DNMBOK_02219 or DNMBOK_03033. KEGG R04550; MetaNetX MNXR105007.
- 2,3-Bis(3-hydroxytetradecanoyl)-beta-D-glucosaminyl 1-phosphate + UDP-2,3-bis(3-hydroxytetradecanoyl)glucosamine → H+ + Lipid A Disaccharide + UDP in the cytosol. Lipid A disaccaride synthase (EC 2.4.1.182), encoded by DNMBOK_00943. Rhea 22668, 22669; KEGG R04606; MetaNetX MNXR101119.
- ATP + Lipid A Disaccharide → ADP + H+ + 2,3,2'3'-Tetrakis(beta-hydroxymyristoyl)-D-glucosaminyl-1,6-beta-D-glucosamine 1,4'-bisphosphate in the cytosol. Tetraacyldisaccharide 4'kinase (EC 2.7.1.130), encoded by DNMBOK_04875. Rhea 20700, 20701; KEGG R04657; MetaNetX MNXR104762.
- H2O + UDP-2,3-bis(3-hydroxytetradecanoyl)glucosamine → 2 H+ + 2,3-Bis(3-hydroxytetradecanoyl)-beta-D-glucosaminyl 1-phosphate + UMP in the cytosol. UDP-sugar hydrolase (EC 3.6.1.54), encoded by DNMBOK_00135. Rhea 25213, 25214; KEGG R04549; MetaNetX MNXR105170.